Biotin metabolism - Bacillus sp. FCW2
KEGG pathway bafc00780
Organism: Bacillus sp. FCW2 (Prokaryotes > Bacteria > Bacilli > Bacillus)
The steps and any description are KEGG's general ones. This genome's genes are matched to them by orthology.
Only part of this genome's gene assignments is listed here.
Class: Metabolism > Metabolism of cofactors and vitamins

[Biotin biosynthesis, pimeloyl-ACP/CoA => biotin (module M00123, complete in this genome)]
(1) Pimeloyl-[acyl-carrier protein] => 8-Amino-7-oxononanoate. Pimeloyl-[acyl-carrier protein] + L-Alanine <=> 8-Amino-7-oxononanoate + Acyl-carrier protein + CO2 (R10124, EC 2.3.1.47). Catalysed by 8-amino-7-oxononanoate synthase: bioF (K3G25_17155).
(2) New starting compound: Pimeloyl-CoA => 8-Amino-7-oxononanoate. Pimeloyl-CoA + L-Alanine <=> 8-Amino-7-oxononanoate + CoA + CO2 (R03210, EC 2.3.1.47). Catalysed by 8-amino-7-oxononanoate synthase: bioF.
(3) 8-Amino-7-oxononanoate => 7,8-Diaminononanoate. Reaction R03231.
* Alternative to step 3: 8-Amino-7-oxononanoate => 7,8-Diaminononanoate. L-Lysine + 8-Amino-7-oxononanoate <=> L-2-Aminoadipate 6-semialdehyde + 7,8-Diaminononanoate (R10699, EC 2.6.1.105). Catalysed by lysine---8-amino-7-oxononanoate aminotransferase: bioA (K3G25_17150).
(4) 7,8-Diaminononanoate => Dethiobiotin. ATP + 7,8-Diaminononanoate + CO2 <=> ADP + Orthophosphate + Dethiobiotin (R03182, EC 6.3.3.3). Catalysed by dethiobiotin synthetase: bioD (K3G25_17160).
(5) Dethiobiotin => Biotin. Dethiobiotin + Sulfur donor + 2 S-Adenosyl-L-methionine + 2 e- + 2 H+ <=> Biotin + 2 L-Methionine + 2 5'-Deoxyadenosine (R01078, EC 2.8.1.6). Catalysed by biotin synthase: bioB (K3G25_17165).

[Pimeloyl-ACP biosynthesis, BioC-BioH pathway, malonyl-ACP => pimeloyl-ACP (module M00572, partly present)]
(1) Malonyl-[acyl-carrier protein] => Malonyl-[acp] methyl ester. Reaction R09543.
(2) Malonyl-[acp] methyl ester => 3-Ketoglutaryl-[acp] methyl ester. Malonyl-[acp] methyl ester + Malonyl-[acyl-carrier protein] <=> 3-Ketoglutaryl-[acp] methyl ester + CO2 + Acyl-carrier protein (R10115, EC 2.3.1.179). Catalysed by 3-oxoacyl-[acyl-carrier-protein] synthase II: fabF (K3G25_01260), fabF (K3G25_17705).
(3) 3-Ketoglutaryl-[acp] methyl ester => 3-Hydroxyglutaryl-[acp] methyl ester. 3-Ketoglutaryl-[acp] methyl ester + NADPH + H+ <=> 3-Hydroxyglutaryl-[acp] methyl ester + NADP+ (R10116, EC 1.1.1.100). Catalysed by 3-oxoacyl-[acyl-carrier protein] reductase: fabG (K3G25_09870).
(4) 3-Hydroxyglutaryl-[acp] methyl ester => Enoylglutaryl-[acp] methyl ester. 3-Hydroxyglutaryl-[acp] methyl ester <=> Enoylglutaryl-[acp] methyl ester + H2O (R10117, EC 4.2.1.59). Catalysed by 3-hydroxyacyl-[acyl-carrier-protein] dehydratase: fabZ (K3G25_12425).
(5) Enoylglutaryl-[acp] methyl ester => Glutaryl-[acp] methyl ester. Enoylglutaryl-[acp] methyl ester + NADPH + H+ <=> Glutaryl-[acp] methyl ester + NADP+ (R10118, EC 1.3.1.10). Catalysed by enoyl-[acyl-carrier protein] reductase I: fabI (K3G25_01455).
(6) Glutaryl-[acp] methyl ester => 3-Ketopimeloyl-[acp] methyl ester. Glutaryl-[acp] methyl ester + Malonyl-[acyl-carrier protein] <=> 3-Ketopimeloyl-[acp] methyl ester + CO2 + Acyl-carrier protein (R10119, EC 2.3.1.179). Catalysed by 3-oxoacyl-[acyl-carrier-protein] synthase II: fabF.
(7) 3-Ketopimeloyl-[acp] methyl ester => 3-Hydroxypimeloyl-[acp] methyl ester. 3-Ketopimeloyl-[acp] methyl ester + NADPH + H+ <=> 3-Hydroxypimeloyl-[acp] methyl ester + NADP+ (R10120, EC 1.1.1.100). Catalysed by 3-oxoacyl-[acyl-carrier protein] reductase: fabG.
(8) 3-Hydroxypimeloyl-[acp] methyl ester => Enoylpimeloyl-[acp] methyl ester. 3-Hydroxypimeloyl-[acp] methyl ester <=> Enoylpimeloyl-[acp] methyl ester + H2O (R10121, EC 4.2.1.59). Catalysed by 3-hydroxyacyl-[acyl-carrier-protein] dehydratase: fabZ.
(9) Enoylpimeloyl-[acp] methyl ester => Pimeloyl-[acyl-carrier protein] methyl ester. Enoylpimeloyl-[acp] methyl ester + NADPH + H+ <=> Pimeloyl-[acyl-carrier protein] methyl ester + NADP+ (R10122, EC 1.3.1.10). Catalysed by enoyl-[acyl-carrier protein] reductase I: fabI.
(10) Pimeloyl-[acyl-carrier protein] methyl ester => Pimeloyl-[acyl-carrier protein]. Reaction R09725.

[Further reactions]
* 8-Amino-7-(carboxyamino)nonanoate => Dethiobiotin. 8-Amino-7-(carboxyamino)nonanoate + ATP <=> Dethiobiotin + ADP + Orthophosphate (R12934, EC 6.3.3.3). Catalysed by dethiobiotin synthetase: bioD.

[Modules complete in this genome]
* Biotin biosynthesis, pimeloyl-ACP/CoA => biotin (M00123)
* Biotin biosynthesis, BioW pathway, pimelate => pimeloyl-CoA => biotin (M00577)
